coumarin biosynthesis (via 2-coumarate) in Acutalibacter muris
Subsystem of KB18 (AGStecher/OMM12-Resource), a genome-scale metabolic model of Acutalibacter muris. It holds 15 reactions and 2 genes.

1. cellobiose glucohydrolase, EC 3.2.1.21
   H2O + CELB → 2 beta-D-Glucose  (cytosol)
   Genes: QQR28907_1 or QQR30463_1

2. cellobiose glucohydrolase, EC 3.2.1.21
   H2O + CELB → 2 D-Glucose  (cytosol)
   Genes: QQR28907_1 or QQR30463_1

3. beta-glucosidase (methyl-alpha-D-glucoside), EC 3.2.1.21
   H2O + alpha-Methyl-D-glucoside ⇌ D-Glucose + Methanol  (cytosol)
   Genes: QQR28907_1 or QQR30463_1

4. beta-glucosidase, EC 3.2.1.21
   H2O + beta-Methylglucoside ⇌ D-Glucose + Methanol  (cytosol)
   Genes: QQR28907_1 or QQR30463_1

5. beta-D-Glucosyl-2-coumarinate glucohydrolase, EC 3.2.1.21
   H2O + beta-D-Glucosyl-2-coumarinate → D-Glucose + 2-Coumarinate  (cytosol)
   Genes: QQR28907_1 or QQR30463_1

6. D-Glucoside glucohydrolase, EC 3.2.1.21
   H2O + D-Glucoside → D-Glucose + ROH  (cytosol)
   Genes: QQR28907_1 or QQR30463_1

7. Cyanoglycoside glucohydrolase, EC 3.2.1.21
   H2O + Cyanoglycoside → D-Glucose + Cyanohydrin  (cytosol)
   Genes: QQR28907_1 or QQR30463_1

8. cellobiose glucohydrolase, EC 3.2.1.21
   H2O + beta-Cellobiose → 2 beta-D-Glucose  (cytosol)
   Genes: QQR28907_1 or QQR30463_1

9. cellobiose glucohydrolase, EC 3.2.1.21
   H2O + alpha-Cellobiose → 2 ALPHA-D-GLUCOSE  (cytosol)
   Genes: QQR28907_1 or QQR30463_1

10. Cyanoglycoside glucohydrolase, EC 3.2.1.21
   H2O + Cyanoglycoside → beta-D-Glucose + Cyanohydrin  (cytosol)
   Genes: QQR28907_1 or QQR30463_1

11. Cyanoglycoside glucohydrolase, EC 3.2.1.21
   H2O + Cyanoglycoside → Cyanohydrin + ALPHA-D-GLUCOSE  (cytosol)
   Genes: QQR28907_1 or QQR30463_1

12. beta-D-Glucosyl-2-coumarinate glucohydrolase, EC 3.2.1.21
   H2O + beta-D-Glucosyl-2-coumarinate → beta-D-Glucose + 2-Coumarinate  (cytosol)
   Genes: QQR28907_1 or QQR30463_1

13. beta-D-Glucosyl-2-coumarinate glucohydrolase, EC 3.2.1.21
   H2O + beta-D-Glucosyl-2-coumarinate → 2-Coumarinate + ALPHA-D-GLUCOSE  (cytosol)
   Genes: QQR28907_1 or QQR30463_1

14. 1,4-beta-D-Glucan glucohydrolase, EC 3.2.1.21
   H2O + Cellulose → beta-D-Glucose  (cytosol)
   Genes: QQR28907_1 or QQR30463_1

15. Extracellular cellulose degradation, EC 3.2.1.21
   499 H2O + Cellulose-e0 → 500 D-Glucose  (extracellular space)
   Genes: QQR28907_1 or QQR30463_1